Reactions with no subsystem in Streptococcus pneumoniae SPNA45
Subsystem of Path2Models BMID000000142491, a genome-scale metabolic model of Streptococcus pneumoniae SPNA45. It holds 11 reactions and 17 genes.

- H(+) + thioredoxin + trioxidosulfanidosulfate(1-) + O-acetyl-L-serine zwitterion <-> thioredoxin disulfide + acetate + L-cysteine zwitterion + HSO(3)(-) in the intracellular. O3-acetyl-L-serine:thiosulfate 2-amino-2-carboxyethyltransferase (reducing, L-cysteine-forming) (EC 2.5.1.47, 2.5.1.49, 4.2.99.8), encoded by SPNA45_02063 or SPNA45_00972.
- H2O + cystathionine <-> homocysteine zwitterion + NH4(+) + pyruvate in the intracellular. Cystathionine L-homocysteine-lyase (deaminating) (EC 4.4.1.8), encoded by SPNA45_00696.
- pyruvate + 2-Hydroxyethyl-ThPP <-> H(+) + 2-acetyllactate + Thiamine diphosphate in the intracellular. 2-Acetolactate pyruvate-lyase (carboxylating) (EC 2.2.1.6), encoded by SPNA45_01612 or SPNA45_01613.
- CoA + pyruvate + NAD(+) <-> NADH(2-) + CO(2) + acetyl-CoA(4-) in the intracellular. pyruvate:NAD+ 2-oxidoreductase (CoA-acetylating) (EC 1.2.1.-, 1.2.1.51, 1.2.4.1, 1.8.1.4, 2.3.1.12), encoded by SPNA45_01431 or SPNA45_01432 or SPNA45_01433 or SPNA45_01434 or SPNA45_01599 or SPNA45_01781.
- acetyl-CoA(4-) + Carboxybiotin-carboxyl-carrier protein <-> malonyl-CoA(5-) + Holo-[carboxylase] in the intracellular. Acetyl-CoA:carbon-dioxide ligase (ADP-forming) (EC 6.4.1.2), encoded by SPNA45_01627 or SPNA45_01628 or SPNA45_01629 or SPNA45_01631.
- ATP + bicarbonate + Holo-[carboxylase] <-> Carboxybiotin-carboxyl-carrier protein + ADP + phosphate in the intracellular. biotin-carboxyl-carrier-protein:carbon-dioxide ligase (ADP-forming) (EC 6.3.4.14), encoded by SPNA45_01629 or SPNA45_01627 or SPNA45_01628 or SPNA45_01631.
- CoA + 2-oxoglutarate + NAD(+) <-> NADH(2-) + CO(2) + succinyl-CoA(5-) in the intracellular. 2-Oxoglutarate dehydrogenase complex (EC 1.2.1.52, 1.2.4.2, 1.8.1.4, 2.3.1.61), encoded by SPNA45_01431.
- 2 H(+) + 2-oxoglutarate + Enzyme N6-(lipoyl)lysine <-> CO(2) + [Dihydrolipoyllysine-residue succinyltransferase] S-succinyldihydrolipoyllysine in the intracellular. 2-oxoglutarate:[dihydrolipoyllysine-residue succinyltransferase]-lipoyllysine 2-oxidoreductase (decarboxylating, acceptor-succinylating) (EC 1.2.4.2), encoded by SPNA45_01431.
- NAD(+) + (2R,3S)-3-isopropylmalate(2-) <-> NADH(2-) + CO(2) + 4-methyl-2-oxopentanoate in the intracellular. RXN-13158.c (EC 1.1.1.85), encoded by SPNA45_00925.
- (2S)-2-isopropylmalate(2-) <-> (2R,3S)-3-isopropylmalate(2-) in the intracellular. 3-isopropylmalate dehydratase (EC 4.2.1.33), encoded by SPNA45_00927.
- glycine + L-tyrosine zwitterion + L-aspartate(1-) + L-lysinium(1+) + L-threonine zwitterion + L-isoleucine zwitterion + L-leucine zwitterion + L-valine zwitterion + L-argininium(1+) + L-asparagine zwitterion + glutamate(1-) + L-glutamine zwitterion + L-proline + L-histidine zwitterion + L-alanine zwitterion + L-serine + L-cysteine zwitterion + L-methionine zwitterion + L-phenylalanine + L-tryptophan zwitterion + AMP + GMP(3-) + CMP + UMP(2-) + dAMP + dGMP(2-) + dCMP(2-) + dTMP + glycogen + ATP -> ADP + phosphate + biomass in the biomass. BIOMASS_REACTION, no gene assigned.